One subsystem of iJNP4SB_ME (SBGlab/PET2PHA), a genome-scale metabolic model of Pseudomonas putida KT2440: 14 reactions and 7 genes.

1. galactosyltransferase LPS core synthesis galactosyl 1 3Hep1 heptosyl 1 3 heptosyl 1 5 kdo2 lipidA
   heptosyl heptosyl kdo2 lipidA from pseudomonas + UDPgalactose => H + UDP + galactosyl heptosyl heptosyl kdo2 lipidA  (cytosol)
   Genes: PP_0343

2. glucosyltransferase LPS core synthesis glycosyl 1 4 galactosyl 1 3Hep1 heptosyl 1 3 heptosyl 1 5 kdo2 lipidA
   UDPglucose + galactosyl heptosyl heptosyl kdo2 lipidA => H + UDP + glucosyl 1 4 galactosyl 1 3 heptosyl 1 3 heptosyl 1 5 kdo2 lipidA  (cytosol)
   Genes: PP_4943

3. LPS heptose kinase I P putida LPS core synthesis
   ATP + heptosyl heptosyl kdo2 lipidA from pseudomonas => ADP + H + heptosyl 1 3 phospho 4 heptosyl 1 5 kdo2 lipidA  (cytosol)
   Genes: PP_0344

4. LPS heptose kinase II Pputida LPS core synthesis
   ATP + heptosyl 1 3 phospho 4 heptosyl 1 5 kdo2 lipidA => ADP + H + heptosyl 1 3 biphospho 2 4 heptosyl 1 5 kdo2 lipidA  (cytosol)
   Genes: PP_0346 or PP_0345

5. phosphoethanolamine transferase c C161
   phosphatidylethanolamine dihexadec 9enoyl n C161 + heptosyl 1 3 biphospho 2 4 heptosyl 1 5 kdo2 lipidA => 1 2 Diacyl sn glycerol dihexadec 9 enoyl n C161 + heptosyl 1 3 ethanolaminephosphate 2 phospho 4 heptosyl 1 5 kdo2 lipidA  (cytosol)

6. LPS heptose kinase III Pputida LPS core synthesis
   ATP + heptosyl 1 3 ethanolaminephosphate 2 phospho 4 heptosyl 1 5 kdo2 lipidA => ADP + H + phospho 6 heptosyl 1 3 ethanolaminephosphate 2 phospho 4 heptosyl 1 5 kdo2 lipidA  (cytosol)
   Genes: PP_0345 or PP_0346

7. LPS heptose carbamoyltransferase LPS core P putida synthesis
   Carbamoyl_phosphate + phospho 6 heptosyl 1 3 ethanolaminephosphate 2 phospho 4 heptosyl 1 5 kdo2 lipidA => H + Phosphate + carbamyl 7 phospho 6 heptosyl 1 3 ethanolaminephosphate 2 phospho 4 heptosyl 1 5 kdo2 lipidA  (cytosol)
   Genes: PP_4944

8. galactosyltransferase LPS core synthesis galactosyl 1 3Hep1 heptosyl 1 3 heptosyl 1 5 kdo2 lipidA
   UDPgalactose + carbamyl 7 phospho 6 heptosyl 1 3 ethanolaminephosphate 2 phospho 4 heptosyl 1 5 kdo2 lipidA => H + UDP + galactosyl 1 3 LPS inner core kt  (cytosol)
   Genes: PP_0343

9. glucosyltransferase LPS core synthesis glycosyl 1 4 galactosyl 1 3Hep1 heptosyl 1 3 heptosyl 1 5 kdo2 lipidA
   UDPglucose + galactosyl 1 3 LPS inner core kt => H + UDP + glucosyl 1 4 galactosyl 1 3 LPS iner core kt  (cytosol)
   Genes: PP_4943

10. LPS alanyltransferase LPS core Pputida synthesis
   L Alanyl tRNA Ala + glucosyl 1 4 galactosyl 1 3 LPS iner core kt => tRNA Ala + glucosyl 1 4 alanyl 2 galactosyl 1 3Hep1 heptosyl 1 3 heptosyl 1 5 kdo2 lipidA  (cytosol)

11. glycosyltransferase III LPS core synthesis glucosyl 1 3 glucosyl 1 4 alanyl 2 galactosyl 1 3Hep1 heptosyl 1 3 heptosyl 1 5 kdo2 lipidA
   UDPglucose + glucosyl 1 4 alanyl 2 galactosyl 1 3Hep1 heptosyl 1 3 heptosyl 1 5 kdo2 lipidA => H + UDP + glucosyl 1 3 glucosyl 1 4 alanyl 2 galactosyl 1 3Hep1 heptosyl 1 3 heptosyl 1 5 kdo2 lipidA  (cytosol)

12. glycosyltransferase IV LPS core synthesis glucosyl 1 6 glucosyl 1 3 glucosyl 1 4 alanyl 2 galactosyl 1 3Hep1 heptosyl 1 3 heptosyl 1 5 kdo2 lipidA
   UDPglucose + glucosyl 1 3 glucosyl 1 4 alanyl 2 galactosyl 1 3Hep1 heptosyl 1 3 heptosyl 1 5 kdo2 lipidA => H + UDP + lipopolysaccharide core Pputida  (cytosol)

13. core oligosaccharide lipid A transport via ABC system periplasm
   ATP [cytosol] + H2O [cytosol] + lipopolysaccharide core Pputida [cytosol] => ADP [cytosol] + H [cytosol] + Phosphate [cytosol] + lipopolysaccharide core Pputida [periplasm]
   Genes: PP_4935

14. phosphoethanolamine transferase c C181
   phosphatidylethanolamine dioctadec 11 enoyl n C181 + heptosyl 1 3 biphospho 2 4 heptosyl 1 5 kdo2 lipidA => 1 2 Diacyl sn glycerol dioctadec 11 enoyl n C181 + heptosyl 1 3 ethanolaminephosphate 2 phospho 4 heptosyl 1 5 kdo2 lipidA  (cytosol)

Subsystem: Cell Envelope Biosynthesis LPBiosynthesis